One subsystem of Gut microbiome atlas model msp_1286, a genome-scale metabolic model of [Acidaminococcus] sp. CAG:917 (metagenomic species pangenome msp_1286): 153 reactions.
The model file names no subsystems; reactions are grouped by the subsystem or pathway that their identifiers have in BiGG, VMH, KEGG or MetaCyc, so a group may be only a fragment of its pathway.

reaction | equation | compartment | EC | gene rule | PMID
t_Cl | Cl- [boundary] <-> Cl- [cytosol] | several | - | - | -
t_Sulfate | Sulfate [boundary] <-> Sulfate [cytosol] | several | - | - | -
t_Cu2+ | Cu2+ [boundary] <-> Cu2+ [cytosol] | several | - | - | -
t_Mg | Mg [boundary] <-> Mg [cytosol] | several | - | - | -
t_Ca2+ | Ca2+ [boundary] <-> Ca2+ [cytosol] | several | - | - | -
t_NH3 | NH3 [boundary] <-> NH3 [cytosol] | several | - | - | -
t_H2O | H2O [boundary] <-> H2O [cytosol] | several | - | - | -
t_Biomass | Biomass [boundary] <-> Biomass [cytosol] | several | - | - | -
t_Butyrate | Butyrate [boundary] <-> Butyrate [cytosol] | several | - | - | -
t_D-Lactate | D-Lactate [boundary] <-> D-Lactate [cytosol] | several | - | - | -
t_Ethanol | Ethanol [boundary] <-> Ethanol [cytosol] | several | - | - | -
t_Formate | Formate [boundary] <-> Formate [cytosol] | several | - | - | -
t_H2 | H2 [boundary] <-> H2 [cytosol] | several | - | - | -
t_L-Lactate | L-Lactate [boundary] <-> L-Lactate [cytosol] | several | - | - | -
t_Nitrite | Nitrite [boundary] <-> Nitrite [cytosol] | several | - | - | -
t_Phosphate | Phosphate [boundary] <-> Phosphate [cytosol] | several | - | - | -
t_Propionate | Propionate [boundary] <-> Propionate [cytosol] | several | - | - | -
t_O2 | O2 [boundary] <-> O2 [cytosol] | several | - | - | -
t_D-Glucose | D-Glucose [boundary] <-> D-Glucose [cytosol] | several | - | - | -
t_CO2 | CO2 [boundary] <-> CO2 [cytosol] | several | - | - | -
t_Acetate | Acetate [boundary] <-> Acetate [cytosol] | several | - | - | -
t_Succinate | Succinate [boundary] <-> Succinate [cytosol] | several | - | - | -
t_(S,S)-2,3-Butanediol | (S,S)-2,3-Butanediol [boundary] <-> (S,S)-2,3-Butanediol [cytosol] | several | - | - | -
t_H2S | H2S [boundary] <-> H2S [cytosol] | several | - | - | -
t_Fe2 | Fe2+ [boundary] <-> Fe2+ [cytosol] | several | - | - | -
t_fe3 | fe3 [boundary] <-> fe3 [cytosol] | several | - | - | -
t_Acetaldehyde | Acetaldehyde [boundary] <-> Acetaldehyde [cytosol] | several | - | - | -
t_Adenosine | Adenosine [boundary] <-> Adenosine [cytosol] | several | - | - | -
t_AMP | AMP [boundary] <-> AMP [cytosol] | several | - | - | -
t_Amylotriose | Amylotriose [boundary] <-> Amylotriose [cytosol] | several | - | - | -
t_Choline | Choline [boundary] <-> Choline [cytosol] | several | - | - | -
t_Cytidine | Cytidine [boundary] <-> Cytidine [cytosol] | several | - | - | -
t_Cytosine | Cytosine [boundary] <-> Cytosine [cytosol] | several | - | - | -
t_DAlanine | D-Alanine [boundary] <-> D-Alanine [cytosol] | several | - | - | -
t_Deoxyadenosine | Deoxyadenosine [boundary] <-> Deoxyadenosine [cytosol] | several | - | - | -
t_Deoxycytidine | Deoxycytidine [boundary] <-> Deoxycytidine [cytosol] | several | - | - | -
t_Deoxyguanosine | Deoxyguanosine [boundary] <-> Deoxyguanosine [cytosol] | several | - | - | -
t_Deoxyinosine | Deoxyinosine [boundary] <-> Deoxyinosine [cytosol] | several | - | - | -
t_Deoxyuridine | Deoxyuridine [boundary] <-> Deoxyuridine [cytosol] | several | - | - | -
t_DRibose | D-Ribose [boundary] <-> D-Ribose [cytosol] | several | - | - | -
t_Glycerol | Glycerol [boundary] <-> Glycerol [cytosol] | several | - | - | -
t_GSH | GSH [boundary] <-> GSH [cytosol] | several | - | - | -
t_Guanine | Guanine [boundary] <-> Guanine [cytosol] | several | - | - | -
t_H2S2O3 | H2S2O3 [boundary] <-> H2S2O3 [cytosol] | several | - | - | -
t_Heme | Heme [boundary] <-> Heme [cytosol] | several | - | - | -
t_Homocysteine | Homocysteine [boundary] <-> Homocysteine [cytosol] | several | - | - | -
t_HYXN | HYXN [boundary] <-> HYXN [cytosol] | several | - | - | -
t_Inosine | Inosine [boundary] <-> Inosine [cytosol] | several | - | - | -
t_LACT | LACT [boundary] <-> LACT [cytosol] | several | - | - | -
t_LAlanine | L-Alanine [boundary] <-> L-Alanine [cytosol] | several | - | - | -
t_LArginine | L-Arginine [boundary] <-> L-Arginine [cytosol] | several | - | - | -
t_LAsparagine | L-Asparagine [boundary] <-> L-Asparagine [cytosol] | several | - | - | -
t_LAspartate | L-Aspartate [boundary] <-> L-Aspartate [cytosol] | several | - | - | -
t_LCysteine | L-Cysteine [boundary] <-> L-Cysteine [cytosol] | several | - | - | -
t_LGlutamate | L-Glutamate [boundary] <-> L-Glutamate [cytosol] | several | - | - | -
t_LGlutamine | L-Glutamine [boundary] <-> L-Glutamine [cytosol] | several | - | - | -
t_LHistidine | L-Histidine [boundary] <-> L-Histidine [cytosol] | several | - | - | -
t_LInositol | L-Inositol [boundary] <-> L-Inositol [cytosol] | several | - | - | -
t_LIsoleucine | L-Isoleucine [boundary] <-> L-Isoleucine [cytosol] | several | - | - | -
t_LLeucine | L-Leucine [boundary] <-> L-Leucine [cytosol] | several | - | - | -
t_LLysine | L-Lysine [boundary] <-> L-Lysine [cytosol] | several | - | - | -
t_LMethionine | L-Methionine [boundary] <-> L-Methionine [cytosol] | several | - | - | -
t_LPhenylalanine | L-Phenylalanine [boundary] <-> L-Phenylalanine [cytosol] | several | - | - | -
t_LThreonine | L-Threonine [boundary] <-> L-Threonine [cytosol] | several | - | - | -
t_LTryptophan | L-Tryptophan [boundary] <-> L-Tryptophan [cytosol] | several | - | - | -
t_LTyrosine | L-Tyrosine [boundary] <-> L-Tyrosine [cytosol] | several | - | - | -
t_LValine | L-Valine [boundary] <-> L-Valine [cytosol] | several | - | - | -
t_Maltose | Maltose [boundary] <-> Maltose [cytosol] | several | - | - | -
t_Niacin | Niacin [boundary] <-> Niacin [cytosol] | several | - | - | -
t_Ornithine | Ornithine [boundary] <-> Ornithine [cytosol] | several | - | - | -
t_PPi | PPi [boundary] <-> PPi [cytosol] | several | - | - | -
t_Pyridoxol | Pyridoxol [boundary] <-> Pyridoxol [cytosol] | several | - | - | -
t_XAN | XAN [boundary] <-> XAN [cytosol] | several | - | - | -
t_5Deoxyadenosine | 5'-Deoxyadenosine [boundary] <-> 5'-Deoxyadenosine [cytosol] | several | - | - | -
t_Acetoacetate | Acetoacetate [boundary] <-> Acetoacetate [cytosol] | several | - | - | -
t_BET | BET [boundary] <-> BET [cytosol] | several | - | - | -
t_Calomide | Calomide [boundary] <-> Calomide [cytosol] | several | - | - | -
t_Carnosine | Carnosine [boundary] <-> Carnosine [cytosol] | several | - | - | -
t_Cbl | Cbl [boundary] <-> Cbl [cytosol] | several | - | - | -
t_Citrate | Citrate [boundary] <-> Citrate [cytosol] | several | - | - | -
t_CysGly | Cys-Gly [boundary] <-> Cys-Gly [cytosol] | several | - | - | -
t_Glycine | Glycine [boundary] <-> Glycine [cytosol] | several | - | - | -
t_Glycolaldehyde | Glycolaldehyde [boundary] <-> Glycolaldehyde [cytosol] | several | - | - | -
t_LProline | L-Proline [boundary] <-> L-Proline [cytosol] | several | - | - | -
t_Maltohexaose | Maltohexaose [boundary] <-> Maltohexaose [cytosol] | several | - | - | -
t_Methanol | Methanol [boundary] <-> Methanol [cytosol] | several | - | - | -
t_NAcetylDglucosamine | N-Acetyl-D-glucosamine [boundary] <-> N-Acetyl-D-glucosamine [cytosol] | several | - | - | -
t_PM | PM [boundary] <-> PM [cytosol] | several | - | - | -
t_Putrescine | Putrescine [boundary] <-> Putrescine [cytosol] | several | - | - | -
t_Pyridoxal | Pyridoxal [boundary] <-> Pyridoxal [cytosol] | several | - | - | -
t_Riboflavin | Riboflavin [boundary] <-> Riboflavin [cytosol] | several | - | - | -
t_Sorbitol | Sorbitol [boundary] <-> Sorbitol [cytosol] | several | - | - | -
t_Spermidine | Spermidine [boundary] <-> Spermidine [cytosol] | several | - | - | -
t_Sucrose | Sucrose [boundary] <-> Sucrose [cytosol] | several | - | - | -
t_Taurine | Taurine [boundary] <-> Taurine [cytosol] | several | - | - | -
t_Thiamin | Thiamin [boundary] <-> Thiamin [cytosol] | several | - | - | -
t_Thymidine | Thymidine [boundary] <-> Thymidine [cytosol] | several | - | - | -
t_Uracil | Uracil [boundary] <-> Uracil [cytosol] | several | - | - | -
t_Uridine | Uridine [boundary] <-> Uridine [cytosol] | several | - | - | -
t_Mn2+ | Mn2+ [boundary] <-> Mn2+ [cytosol] | several | - | - | -
t_Formaldehyde | Formaldehyde [boundary] <-> Formaldehyde [cytosol] | several | - | - | -
t_Fumarate | Fumarate [boundary] <-> Fumarate [cytosol] | several | - | - | -
t_Oxidized glutathione | Oxidized glutathione [boundary] <-> Oxidized glutathione [cytosol] | several | - | - | -
t_Adenine | Adenine [boundary] <-> Adenine [cytosol] | several | - | - | -
t_Nicotinamide | Nicotinamide [boundary] <-> Nicotinamide [cytosol] | several | - | - | -
t_4-Hydroxybenzoate | 4-Hydroxybenzoate [boundary] <-> 4-Hydroxybenzoate [cytosol] | several | - | - | -
t_Co2+ | Co2+ [boundary] <-> Co2+ [cytosol] | several | - | - | -
t_D-Glutamate | D-Glutamate [boundary] <-> D-Glutamate [cytosol] | several | - | - | -
t_Chorismate | Chorismate [boundary] <-> Chorismate [cytosol] | several | - | - | -
t_Folate | Folate [boundary] <-> Folate [cytosol] | several | - | - | -
t_Siroheme | Siroheme [boundary] <-> Siroheme [cytosol] | several | - | - | -
t_Menaquinone 7 | Menaquinone 7 [boundary] <-> Menaquinone 7 [cytosol] | several | - | - | -
NADH dehydrogenase (menaquinone-7 & 4 protons) | NADH [cytosol] + 5 H+ [cytosol] + Menaquinone 7 [cytosol] -> NAD [cytosol] + mql7 [cytosol] + 4 H+ [extracellularC] | several | 1.6.5.3 | - | -
NADH dehydrogenase (Menaquinone 7 & 2 protons) | NADH [cytosol] + 3 H+ [cytosol] + Menaquinone 7 [cytosol] -> NAD [cytosol] + mql7 [cytosol] + 2 H+ [extracellularC] | several | - | - | -
t_2-Demethylmenaquinone 8 | 2-Demethylmenaquinone 8 [boundary] <-> 2-Demethylmenaquinone 8 [cytosol] | several | - | - | -
NADH dehydrogenase (demethylmenaquinone-8 & 3 protons) (periplasm) | NADH [cytosol] + 2-Demethylmenaquinone 8 [cytosol] + H+ [extracellularC] -> NAD [cytosol] + 2-Demethylmenaquinol 8 [cytosol] | several | 1.6.5.3 | - | -
NADH dehydrogenase (demethylmenaquinone-8 & 2.8 protons) | NADH [cytosol] + 3.8 H+ [cytosol] + 2-Demethylmenaquinone 8 [cytosol] -> NAD [cytosol] + 2-Demethylmenaquinol 8 [cytosol] + 2.8 H+ [extracellularC] | several | 1.6.5.3 | - | -
t_Menaquinone 8 | Menaquinone 8 [boundary] <-> Menaquinone 8 [cytosol] | several | - | - | -
NADH dehydrogenase (menaquinone-8 & 3 protons) (periplasm) | NADH [cytosol] + 4 H+ [cytosol] + Menaquinone 8 [cytosol] -> NAD [cytosol] + Menaquinol 8 [cytosol] + 3 H+ [extracellularC] | several | 1.6.5.3 | - | -
NADH dehydrogenase (menaquinone-8 & 2 protons) | NADH [cytosol] + 3 H+ [cytosol] + Menaquinone 8 [cytosol] -> NAD [cytosol] + Menaquinol 8 [cytosol] + 2 H+ [extracellularC] | several | 1.6.5.3 | - | -
t_Ubiquinone-8 | Ubiquinone-8 [boundary] <-> Ubiquinone-8 [cytosol] | several | - | - | -
t_2-Oxobutyrate | 2-Oxobutyrate [boundary] <-> 2-Oxobutyrate [cytosol] | several | - | - | -
t_3MOP | 3MOP [boundary] <-> 3MOP [cytosol] | several | - | - | -
t_ABEE | ABEE [boundary] <-> ABEE [cytosol] | several | - | - | -
t_Neu5Ac | Neu5Ac [boundary] <-> Neu5Ac [cytosol] | several | - | - | -
t_Glycerol-3-phosphate | Glycerol-3-phosphate [boundary] <-> Glycerol-3-phosphate [cytosol] | several | - | - | -
t_H+ | H+ [boundary] <-> H+ [cytosol] | several | - | - | -
t_indol | indol [boundary] <-> indol [cytosol] | several | - | - | -
t_Nicotinamide ribonucleotide | Nicotinamide ribonucleotide [boundary] <-> Nicotinamide ribonucleotide [cytosol] | several | - | - | -
t_PAN | PAN [boundary] <-> PAN [cytosol] | several | - | - | -
t_Pyridoxal phosphate | Pyridoxal phosphate [boundary] <-> Pyridoxal phosphate [cytosol] | several | - | - | -
t_Zn2+ | Zn2+ [boundary] <-> Zn2+ [cytosol] | several | - | - | -
t_1,2-Diacyl-sn-glycerol dioctadecanoyl | 1,2-Diacyl-sn-glycerol dioctadecanoyl [boundary] <-> 1,2-Diacyl-sn-glycerol dioctadecanoyl [cytosol] | several | - | - | -
t_meso-2,6-Diaminopimelate | meso-2,6-Diaminopimelate [boundary] <-> meso-2,6-Diaminopimelate [cytosol] | several | - | - | -
t_L-Serine | L-Serine [boundary] <-> L-Serine [cytosol] | several | - | - | -
t_D-Fructose | D-Fructose [boundary] <-> D-Fructose [cytosol] | several | - | - | -
t_D-Mannose | D-Mannose [boundary] <-> D-Mannose [cytosol] | several | - | - | -
t_beta D-Galactose | beta D-Galactose [boundary] <-> beta D-Galactose [cytosol] | several | - | - | -
t_L-Fucose | L-Fucose [boundary] <-> L-Fucose [cytosol] | several | - | - | -
t_Starch | Starch [boundary] <-> Starch [cytosol] | several | - | - | -
t_octanoate | octanoate [boundary] <-> octanoate [cytosol] | several | - | - | -
t_Melibiose | Melibiose [boundary] <-> Melibiose [cytosol] | several | - | - | -
t_Amylose | Amylose [boundary] <-> Amylose [cytosol] | several | - | - | -
t_Raffinose_Melitose | Melitose [boundary] <-> Melitose [cytosol] | several | - | - | -
t_Isovaleric_acid | Isovaleric acid [boundary] <-> Isovaleric acid [cytosol] | several | - | - | -
t_H2O2 | H2O2 [boundary] <-> H2O2 [cytosol] | several | - | - | -
t_Nitric_oxide | NO [boundary] <-> NO [cytosol] | several | - | - | -
NADH dehydrogenase (ubiquinone-8 & 3 protons) (periplasm) | NADH [cytosol] + 4 H+ [cytosol] + Ubiquinone-8 [cytosol] -> NAD [cytosol] + Ubiquinol-8 [cytosol] + 3 H+ [extracellularC] | several | 1.6.5.3 | - | -
NADH:ubiquinone oxidoreductase | QH2 [cytosol] -> Q [cytosol] + 2 H+ [extracellularC] | several | 1.6.5.3, 1.6.99.3 | - | -
NADH dehydrogenase (ubiquinone-8 & 4 protons) | NADH [cytosol] + 5 H+ [cytosol] + Ubiquinone-8 [cytosol] -> NAD [cytosol] + Ubiquinol-8 [cytosol] + 4 H+ [extracellularC] | several | 1.6.5.3 | - | -
NADH dehydrogenase (methylmenaquinone-7 & 4 protons) | NADH [cytosol] + 5 H+ [cytosol] + methylmenaquinone 7 [cytosol] -> NAD [cytosol] + methymenaquinol 7 [cytosol] + 4 H+ [extracellularC] | several | 1.6.5.3 | - | -
NADH dehydrogenase (ubiquinone-8 & 3.5 protons) | NADH [cytosol] + 4.5 H+ [cytosol] + Ubiquinone-8 [cytosol] -> NAD [cytosol] + Ubiquinol-8 [cytosol] + 3.5 H+ [extracellularC] | several | 1.6.5.3 | - | -
t_Sulfite | Sulfite [boundary] <-> Sulfite [cytosol] | several | - | - | -

Subsystem: Transport